bin15.mdl (vicru93/Community-scale-metabolic-modelling-in-AD): Glycerolipid metabolism
Organism: an organism or community that the file does not name
3 reactions and 6 genes.
The model file names no subsystems; reactions are grouped by the subsystem or pathway that their identifiers have in BiGG, VMH, KEGG or MetaCyc, so a group may be only a fragment of its pathway.

reaction | equation | compartment | EC | gene rule | PMID
glycerol:NAD+ 2-oxidoreductase | NAD + Glycerol <=> NADH + H+ + Glycerone | cytosol | 1.1.1.6 | bin15_SPAdes_re-assembly_contigs.fa_assembly.RAST.CDS.215_mRNA and bin15_SPAdes_re-assembly_contigs.fa_assembly.RAST.CDS.215 | -
ATP:glycerone phosphotransferase | ATP + Glycerone => ADP + H+ + Glycerone-phosphate | cytosol | 2.7.1.29 | bin15_SPAdes_re-assembly_contigs.fa_assembly.RAST.CDS.2363 | -
Glycerol:NAD+ oxidoreductase | NAD + Glycerol <=> NADH + H+ + D-Glyceraldehyde | cytosol | 1.1.1.-, 1.1.1.1, 1.1.1.21, 1.1.1.72 | bin15_SPAdes_re-assembly_contigs.fa_assembly.RAST.CDS.190 and bin15_SPAdes_re-assembly_contigs.fa_assembly.RAST.CDS.726 and bin15_SPAdes_re-assembly_contigs.fa_assembly.RAST.CDS.190_mRNA | -